A KEGG organism pathway
Organism: Pseudomonas putida HB3267 (Prokaryotes > Bacteria > other Gammaproteobacteria > Pseudomonas) (part 7 of 9)
Genes are placed on KEGG's reference pathway by orthology. The organism may not use every step.

Further reactions:
Glyoxylate <=> Glycolate. Glycolate + Acceptor <=> Glyoxylate + Reduced acceptor (R00476, EC 1.1.99.14). Catalysed by glycolate dehydrogenase FAD-linked subunit: B479_15975; glycolate dehydrogenase FAD-binding subunit: glcE; glycolate dehydrogenase iron-sulfur subunit: glcF.
Pyridoxine <=> Pyridoxine phosphate. ATP + Pyridoxine <=> ADP + Pyridoxine phosphate (R01909, EC 2.7.1.35). Catalysed by pyridoxine kinase: B479_26520.
Hydroxypyruvate <=> 2-Hydroxy-3-oxopropanoate (R01394, EC 5.3.1.22). Catalysed by hydroxypyruvate isomerase: B479_18355.
Glycine <=> L-Threonine. L-Threonine <=> Glycine + Acetaldehyde (R00751, EC 4.1.2.48). Catalysed by threonine aldolase: B479_02055.
Ammonia <=> Carbamoyl phosphate. ATP + Ammonia + HCO3- <=> ADP + Carbamoyl phosphate + H2O (R00150, EC 2.7.2.2). Catalysed by carbamate kinase: B479_05275.
alpha-Aminopropiononitrile <=> Alanine. alpha-Aminopropiononitrile + 2 H2O <=> Alanine + Ammonia (R03542, EC 3.5.5.1). Catalysed by nitrilase: B479_13035.
gamma-Amino-gamma-cyanobutanoate <=> Glutamate. gamma-Amino-gamma-cyanobutanoate + 2 H2O <=> Glutamate + Ammonia (R01887, EC 3.5.5.1). Catalysed by nitrilase: B479_13035.
Oxaloacetate <=> Pyruvate. Oxaloacetate <=> Pyruvate + CO2 (R00217, EC 4.1.1.112). Catalysed by oxaloacetate decarboxylase: B479_21440.
Pyruvate <=> (S)-Lactate. (S)-Lactate + 2 Ferricytochrome c <=> Pyruvate + 2 Ferrocytochrome c + 2 H+ (R00196, EC 1.1.2.3). Catalysed by L-lactate dehydrogenase (cytochrome): lldD (B479_23030).
Acetate <=> Acetyl-CoA. ATP + Acetate + CoA <=> ADP + Acetyl-CoA + Orthophosphate (R00229, EC 6.2.1.13). Catalysed by acetate---CoA ligase (ADP-forming): B479_12985, B479_15840.
Acetate <=> Acetyl adenylate. ATP + Acetate <=> Diphosphate + Acetyl adenylate (R00316, EC 6.2.1.1). Catalysed by acetyl-CoA synthetase: B479_09015, B479_19045, B479_22850.
Acetyl adenylate <=> Acetyl-CoA. Acetyl adenylate + CoA <=> AMP + Acetyl-CoA (R00236, EC 6.2.1.1). Catalysed by acetyl-CoA synthetase: B479_09015, B479_19045, B479_22850.
Acetaldehyde <=> Acetate. Acetaldehyde + NAD+ + H2O <=> Acetate + NADH + H+ (R00710, EC 1.2.1.3). Catalysed by aldehyde dehydrogenase (NAD+): B479_15820.
Acetaldehyde <=> Acetate. Acetaldehyde + NADP+ + H2O <=> Acetate + NADPH + H+ (R00711, EC 1.2.1.-). Catalysed by aldehyde dehydrogenase: B479_03230, B479_11550.
Acetaldehyde <=> Phosphonoacetaldehyde. Phosphonoacetaldehyde + H2O <=> Acetaldehyde + Orthophosphate (R00747, EC 3.11.1.1). Catalysed by phosphonoacetaldehyde hydrolase: B479_08985.
D-Ribose 1,5-bisphosphate <=> 5-Phospho-alpha-D-ribose 1-diphosphate. D-Ribose 1,5-bisphosphate + ATP <=> 5-Phospho-alpha-D-ribose 1-diphosphate + ADP (R06836, EC 2.7.4.23). Catalysed by ribose 1,5-bisphosphokinase: B479_18950.
Pyruvate <=> Acetyl-CoA. Pyruvate + CoA + NAD+ <=> Acetyl-CoA + CO2 + NADH + H+ (R00209, EC 1.2.1.104). Catalysed by pyruvate dehydrogenase E1 component: aceE (B479_02175); dihydrolipoyl dehydrogenase: B479_17855, B479_18925, B479_26565; pyruvate dehydrogenase E2 component (dihydrolipoyllysine-residue acetyltransferase): B479_02170, B479_03275.
Pyruvate <=> (R)-Lactate. (R)-Lactate + Acceptor <=> Pyruvate + Reduced acceptor (R00297, EC 1.1.99.6). Catalysed by D-lactate dehydrogenase: B479_23035.
Pyruvate <=> (R)-Lactate. (R)-Lactate + NAD+ <=> Pyruvate + NADH + H+ (R00704, EC 1.1.1.28). Catalysed by D-lactate dehydrogenase: B479_06290.
Pyruvate <=> L-Cysteine. L-Cysteine + H2O <=> Hydrogen sulfide + Pyruvate + Ammonia (R00782, EC 4.4.1.1). Catalysed by cystathionine gamma-lyase: B479_19660.
L-Cystine <=> Thiocysteine. L-Cystine + H2O <=> Pyruvate + Ammonia + Thiocysteine (R02408, EC 4.4.1.1). Catalysed by cystathionine gamma-lyase: B479_19660.
D-Alanine <=> D-Alanyl-D-alanine. ATP + 2 D-Alanine <=> ADP + Orthophosphate + D-Alanyl-D-alanine (R01150, EC 6.3.2.4). Catalysed by D-alanine-D-alanine ligase: ddl (B479_21900).
Pyruvate <=> Mercaptopyruvate. Mercaptopyruvate + Thioredoxin <=> Hydrogen sulfide + Pyruvate + Thioredoxin disulfide (R03105, EC 2.8.1.2). Catalysed by thiosulfate/3-mercaptopyruvate sulfurtransferase: B479_24000, B479_25060.
L-Cysteine <=> D-Cysteine (R00903, EC 5.1.1.10). Catalysed by amino-acid racemase: B479_15830.
L-Cysteine + [Enzyme]-cysteine <=> [Enzyme]-S-sulfanylcysteine. [Enzyme]-cysteine + L-Cysteine <=> [Enzyme]-S-sulfanylcysteine + L-Alanine (R07460, EC 2.8.1.7). Catalysed by cysteine desulfurase: B479_04705, B479_16325.
Phosphoenolpyruvate <=> Pyruvate. Nucleoside triphosphate + Pyruvate <=> NDP + Phosphoenolpyruvate (R02320, EC 2.7.1.40). Catalysed by pyruvate kinase: B479_18370, B479_21590.
Oxaloacetate <=> L-Aspartate. L-Aspartate + H2O + Oxygen <=> Oxaloacetate + Ammonia + Hydrogen peroxide (R00357, EC 1.4.3.16). Catalysed by L-aspartate oxidase: B479_21170.
Glyoxylate <=> Glycolate. Glycolate + NAD+ <=> Glyoxylate + NADH + H+ (R00717, EC 1.1.1.29). Catalysed by glycerate dehydrogenase: B479_04305.
2-Oxoglutarate <=> Succinyl-CoA. 2-Oxoglutarate + CoA + NAD+ <=> Succinyl-CoA + CO2 + NADH + H+ (R08549, EC 1.2.1.105). Catalysed by 2-oxoglutarate dehydrogenase E1 component: sucA; dihydrolipoyl dehydrogenase: B479_17855, B479_18925, B479_26565; 2-oxoglutarate dehydrogenase E2 component (dihydrolipoamide succinyltransferase): B479_17860.
D-Glutamate <=> D-Glutamine. D-Glutamine + H2O <=> D-Glutamate + Ammonia (R01579, EC 3.5.1.2, 3.5.1.38). Catalysed by glutaminase: B479_10655; glutamin-(asparagin-)ase: B479_09975.
L-Glutamine <=> D-Glutamine (R00579, EC 5.1.1.10). Catalysed by amino-acid racemase: B479_15830.
2-Hydroxy-2,4-pentadienoate <=> 2-Hydroxy-6-oxonona-2,4-diene-1,9-dioate. 2-Hydroxy-2,4-pentadienoate + Succinate <=> 2-Hydroxy-6-oxonona-2,4-diene-1,9-dioate + H2O (R02603, EC 3.7.1.14). Catalysed by 2-hydroxy-6-oxonona-2,4-dienedioate hydrolase: B479_25880.
2-Methylpropanoyl-CoA <=> 2-Methylprop-2-enoyl-CoA. 2-Methylpropanoyl-CoA + Acceptor <=> 2-Methylprop-2-enoyl-CoA + Reduced acceptor (R02661, EC 1.3.8.1, 1.3.8.7). Catalysed by butyryl-CoA dehydrogenase: B479_09030; acyl-CoA dehydrogenase: B479_13910, B479_15845, B479_16315.
2-Methylprop-2-enoyl-CoA <=> (S)-3-Hydroxyisobutyryl-CoA. 2-Methylprop-2-enoyl-CoA + H2O <=> (S)-3-Hydroxyisobutyryl-CoA (R04224, EC 4.2.1.17). Catalysed by enoyl-CoA hydratase: B479_09035, B479_13100; 3-hydroxyacyl-CoA dehydrogenase / enoyl-CoA hydratase / 3-hydroxybutyryl-CoA epimerase / enoyl-CoA isomerase: fadB.
(S)-3-Hydroxyisobutyrate <=> (S)-Methylmalonate semialdehyde. (S)-3-Hydroxyisobutyrate + NAD+ <=> (S)-Methylmalonate semialdehyde + NADH + H+ (R05066, EC 1.1.1.31). Catalysed by 3-hydroxyisobutyrate dehydrogenase: B479_22665.
(S)-Methylmalonate semialdehyde <=> Propanoyl-CoA. (S)-Methylmalonate semialdehyde + CoA + NAD+ <=> Propanoyl-CoA + CO2 + NADH + H+ (R00935, EC 1.2.1.27). Catalysed by malonate-semialdehyde dehydrogenase (acetylating) / methylmalonate-semialdehyde dehydrogenase: B479_03500, B479_22670.
(S)-Methylmalonate semialdehyde <=> Methylmalonate. (S)-Methylmalonate semialdehyde + NAD+ + H2O <=> Methylmalonate + NADH + H+ (R03869, EC 1.2.1.3). Catalysed by aldehyde dehydrogenase (NAD+): B479_15820.
(S)-Methylmalonate semialdehyde <=> L-3-Aminoisobutanoate. L-Alanine + (S)-Methylmalonate semialdehyde <=> Pyruvate + L-3-Aminoisobutanoate (R04187, EC 2.6.1.18). Catalysed by beta-alanine--pyruvate transaminase: B479_03495.
2-Methylpropanoyl-CoA <=> [Dihydrolipoyllysine-residue (2-methylpropanoyl)transferase] S-(2-methylpropanoyl)dihydrolipoyllysine. 2-Methylpropanoyl-CoA + Enzyme N6-(dihydrolipoyl)lysine <=> CoA + [Dihydrolipoyllysine-residue (2-methylpropanoyl)transferase] S-(2-methylpropanoyl)dihydrolipoyllysine (R02662, EC 2.3.1.168). Catalysed by 2-oxoisovalerate dehydrogenase E2 component (dihydrolipoyl transacylase): B479_18920.
D-Phenylalanine <=> Phenylpyruvate. D-Phenylalanine + H2O + Quinone <=> Phenylpyruvate + Ammonia + Hydroquinone (R01374, EC 1.4.5.1). Catalysed by D-amino-acid dehydrogenase: B479_04645, B479_26095.
Phenylpyruvate <=> 2-Hydroxyphenylacetate. Phenylpyruvate + Oxygen <=> 2-Hydroxyphenylacetate + CO2 (R01372, EC 1.13.11.27). Catalysed by 4-hydroxyphenylpyruvate dioxygenase: B479_14425.
2-Phenylacetamide <=> Phenylacetic acid. 2-Phenylacetamide + H2O <=> Phenylacetic acid + Ammonia (R02540, EC 3.5.1.4). Catalysed by amidase: B479_14005, B479_14830.
Phenylacetic acid <=> Phenylacetaldehyde. Phenylacetaldehyde + NAD+ + H2O <=> Phenylacetic acid + NADH + H+ (R02536, EC 1.2.1.39). Catalysed by phenylacetaldehyde dehydrogenase: B479_14565.
L-Phenylalanine <=> 2-Phenylacetamide. L-Phenylalanine + Oxygen <=> 2-Phenylacetamide + CO2 (R00698, EC 1.11.1.21). Catalysed by catalase-peroxidase: B479_15735.
L-Phenylalanine <=> Phenethylamine. L-Phenylalanine <=> Phenethylamine + CO2 (R00699, EC 4.1.1.28). Catalysed by aromatic-L-amino-acid/L-tryptophan decarboxylase: B479_10915.
L-Phenylalanine <=> L-Tyrosine. Tetrahydrobiopterin + L-Phenylalanine + Oxygen <=> Dihydrobiopterin + L-Tyrosine + H2O (R01795, EC 1.14.16.1). Catalysed by phenylalanine-4-hydroxylase: phhA (B479_19060).
4-Hydroxyphenylacetaldehyde <=> 4-Hydroxyphenylacetate. 4-Hydroxyphenylacetaldehyde + NAD+ + H2O <=> 4-Hydroxyphenylacetate + NADH + H+ (R02695, EC 1.2.1.39). Catalysed by phenylacetaldehyde dehydrogenase: B479_14565.
Mandelonitrile <=> Prunasin. Prunasin + H2O <=> Mandelonitrile + D-Glucose (R02558, EC 3.2.1.21). Catalysed by beta-glucosidase: B479_21365.
Prunasin <=> Amygdalin. Prunasin + D-Glucose <=> Amygdalin + H2O (R02985, EC 3.2.1.21). Catalysed by beta-glucosidase: B479_21365.
Quercetin <=> Isoquercitrin. Isoquercitrin + H2O <=> Quercetin + beta-D-Glucose (R13065, EC 3.2.1.21). Catalysed by beta-glucosidase: B479_21365.
4-Coumaryl alcohol <=> p-Hydroxyphenyl lignin (R04007, EC 1.11.1.21). Catalysed by catalase-peroxidase: B479_15735.
Coniferyl alcohol <=> Guaiacyl lignin (R02596, EC 1.11.1.21). Catalysed by catalase-peroxidase: B479_15735.
Sinapyl alcohol <=> Syringyl lignin (R03919, EC 1.11.1.21). Catalysed by catalase-peroxidase: B479_15735.
Itaconate <=> Itaconyl-CoA. ATP + Itaconate + CoA <=> ADP + Orthophosphate + Itaconyl-CoA (R02404, EC 6.2.1.5). Catalysed by succinyl-CoA synthetase alpha subunit: B479_17845; succinyl-CoA synthetase beta subunit: sucC.
GTP <=> GMP. GTP + H2O <=> GMP + Diphosphate (R00426, EC 3.6.1.9). Catalysed by nucleoside triphosphate diphosphatase: mazG.
GTP <=> Guanosine 3'-diphosphate 5'-triphosphate. ATP + GTP <=> AMP + Guanosine 3'-diphosphate 5'-triphosphate (R00429, EC 2.7.6.5). Catalysed by GTP pyrophosphokinase: B479_06320; GTP diphosphokinase / guanosine-3',5'-bis(diphosphate) 3'-diphosphatase: B479_26245.
Guanosine 3'-diphosphate 5'-triphosphate <=> Guanosine 3',5'-bis(diphosphate). Guanosine 3'-diphosphate 5'-triphosphate + H2O <=> Guanosine 3',5'-bis(diphosphate) + Orthophosphate (R03409, EC 3.6.1.11, 3.6.1.40). Catalysed by exopolyphosphatase / guanosine-5'-triphosphate,3'-diphosphate pyrophosphatase: B479_25625.
Guanosine 3',5'-bis(diphosphate) <=> GDP. Guanosine 3',5'-bis(diphosphate) + H2O <=> GDP + Diphosphate (R00336, EC 3.1.7.2). Catalysed by GTP diphosphokinase / guanosine-3',5'-bis(diphosphate) 3'-diphosphatase: B479_26245.
GDP <=> GTP. GTP + Pyruvate <=> GDP + Phosphoenolpyruvate (R00430, EC 2.7.1.40). Catalysed by pyruvate kinase: B479_18370, B479_21590.
GTP <=> 3',5'-Cyclic GMP. GTP <=> 3',5'-Cyclic GMP + Diphosphate (R00434, EC 4.6.1.1). Catalysed by adenylate cyclase, class 1: cyaA (B479_25655).
Guanine <=> GMP. GMP + Diphosphate <=> Guanine + 5-Phospho-alpha-D-ribose 1-diphosphate (R01229, EC 2.4.2.22, 2.4.2.8). Catalysed by hypoxanthine phosphoribosyltransferase: B479_04230; xanthine phosphoribosyltransferase: B479_26070.
Xanthine <=> Xanthosine 5'-phosphate. Xanthosine 5'-phosphate + Diphosphate <=> Xanthine + 5-Phospho-alpha-D-ribose 1-diphosphate (R02142, EC 2.4.2.22, 2.4.2.8). Catalysed by hypoxanthine phosphoribosyltransferase: B479_04230; xanthine phosphoribosyltransferase: B479_26070.
Xanthosine 5'-phosphate <=> Xanthosine. Xanthosine 5'-phosphate + H2O <=> Xanthosine + Orthophosphate (R02719, EC 3.1.3.5). Catalysed by 5'-nucleotidase: B479_10770; 5'/3'-nucleotidase: surE.
Xanthosine <=> Xanthine. Xanthosine + Orthophosphate <=> Xanthine + alpha-D-Ribose 1-phosphate (R02297, EC 2.4.2.1). Catalysed by purine/pyrimidine-nucleoside phosphorylase: B479_18100.
dGTP <=> dGMP. dGTP + H2O <=> dGMP + Diphosphate (R01855, EC 3.6.1.-). Catalysed by XTP/dITP diphosphohydrolase: B479_24970.
dGTP <=> Deoxyguanosine. dGTP + H2O <=> Deoxyguanosine + Triphosphate (R01856, EC 3.1.5.1). Catalysed by dGTPase: B479_08130.
Deoxyguanosine <=> dGMP. dGMP + H2O <=> Deoxyguanosine + Orthophosphate (R01968, EC 3.1.3.5). Catalysed by 5'-nucleotidase: B479_10770; 5'/3'-nucleotidase: surE.
Dihydrofolate <=> Folate. Dihydrofolate + NAD+ <=> Folate + NADH + H+ (R02235, EC 1.5.1.3). Catalysed by dihydrofolate reductase: B479_25140.
Folate <=> Tetrahydrofolate. Tetrahydrofolate + 2 NAD+ <=> Folate + 2 NADH + 2 H+ (R00937, EC 1.5.1.3). Catalysed by dihydrofolate reductase: B479_25140.
Tetrahydrofolate <=> 10-Formyltetrahydrofolate. 10-Formyltetrahydrofolate + H2O <=> Formate + Tetrahydrofolate (R00944, EC 3.5.1.10). Catalysed by formyltetrahydrofolate deformylase: B479_02085, B479_16230, purU (B479_21565).
Folinic acid <=> 5,10-Methenyltetrahydrofolate. ATP + Folinic acid + H+ <=> ADP + Orthophosphate + 5,10-Methenyltetrahydrofolate (R02301, EC 6.3.3.2). Catalysed by 5-formyltetrahydrofolate cyclo-ligase: B479_25555.
Tetrahydrofolate <=> 10-Formyltetrahydrofolate. L-Methionyl-tRNA + 10-Formyltetrahydrofolate <=> Tetrahydrofolate + N-Formylmethionyl-tRNA (R03940, EC 2.1.2.9). Catalysed by methionyl-tRNA formyltransferase: fmt (B479_00665).
Tetrahydrofolate <=> 5,10-Methenyltetrahydrofolate. 5'-Phosphoribosylglycinamide + 5,10-Methenyltetrahydrofolate + H2O <=> 5'-Phosphoribosyl-N-formylglycinamide + Tetrahydrofolate (R04326, EC 2.1.2.2). Catalysed by phosphoribosylglycinamide formyltransferase 1: purN.
Folate <=> Tetrahydrofolate. Tetrahydrofolate + 2 NADP+ <=> Folate + 2 NADPH + 2 H+ (R00940, EC 1.5.1.3). Catalysed by dihydrofolate reductase: B479_25140.
Dihydrofolate <=> Folate. Dihydrofolate + NADP+ <=> Folate + NADPH + H+ (R02236, EC 1.5.1.3). Catalysed by dihydrofolate reductase: B479_25140.
L-Methionine <=> Methanethiol. O-Acetyl-L-homoserine + Methanethiol <=> L-Methionine + Acetate (R00651, EC 2.5.1.49). Catalysed by O-acetylhomoserine (thiol)-lyase: B479_10720.
Thiosulfate <=> Sulfite. Thiosulfate + Cyanide ion <=> Sulfite + Thiocyanate (R01931, EC 2.8.1.1). Catalysed by thiosulfate/3-mercaptopyruvate sulfurtransferase: B479_24000, B479_25060; thiosulfate sulfurtransferase: glpE (B479_02470).
P1,P4-Bis(5'-adenosyl)tetraphosphate <=> ADP. P1,P4-Bis(5'-adenosyl)tetraphosphate + H2O <=> 2 ADP (R00125, EC 3.6.1.41). Catalysed by bis(5'-nucleosyl)-tetraphosphatase (symmetrical): apaH (B479_02475).
AMP <=> Adenine. AMP + H2O <=> Adenine + D-Ribose 5-phosphate (R00182, EC 3.2.2.4). Catalysed by AMP nucleosidase: B479_23345; pyrimidine/purine-5'-nucleotide nucleosidase: B479_15705.
Adenosine <=> Adenine. Adenosine + Orthophosphate <=> Adenine + alpha-D-Ribose 1-phosphate (R01561, EC 2.4.2.1). Catalysed by purine-nucleoside/S-methyl-5'-thioadenosine phosphorylase / adenosine deaminase: B479_03605; purine/pyrimidine-nucleoside phosphorylase: B479_18100.
AMP <=> Adenine. AMP + Diphosphate <=> Adenine + 5-Phospho-alpha-D-ribose 1-diphosphate (R00190, EC 2.4.2.7). Catalysed by adenine phosphoribosyltransferase: B479_18185.
ATP <=> AMP. ATP + H2O <=> AMP + Diphosphate (R00087, EC 3.6.1.9). Catalysed by nucleoside triphosphate diphosphatase: mazG.
ATP <=> 3',5'-Cyclic AMP. ATP <=> 3',5'-Cyclic AMP + Diphosphate (R00089, EC 4.6.1.1). Catalysed by adenylate cyclase, class 1: cyaA.
3',5'-Cyclic AMP <=> AMP. 3',5'-Cyclic AMP + H2O <=> AMP (R00191, EC 3.1.4.53). Catalysed by 3',5'-cyclic-AMP phosphodiesterase: B479_24050.
dATP <=> dADP. dATP + Pyruvate <=> dADP + Phosphoenolpyruvate (R01138, EC 2.7.1.40). Catalysed by pyruvate kinase: B479_18370, B479_21590.
dADP <=> dAMP. ATP + dAMP <=> ADP + dADP (R01547, EC 2.7.4.3). Catalysed by adenylate kinase: adk.
dAMP <=> Deoxyadenosine. dAMP + H2O <=> Deoxyadenosine + Orthophosphate (R02088, EC 3.1.3.5). Catalysed by 5'-nucleotidase: B479_10770; 5'/3'-nucleotidase: surE.
Dimethyl sulfone <=> Methanesulfonic acid. Dimethyl sulfone + 2 Reduced FMN + 2 Oxygen <=> Methanesulfonic acid + Formaldehyde + 2 FMN + 2 H2O (R10203, EC 1.14.14.35). Catalysed by dimethylsulfone monooxygenase: B479_08850.
Methanesulfonic acid <=> Sulfite. Methanesulfonic acid + Reduced FMN + Oxygen <=> FMN + Sulfite + H2O + Formaldehyde (R10206, EC 1.14.14.34, 1.14.14.5). Catalysed by FMN reductase: B479_01615; alkanesulfonate monooxygenase: B479_01625.
L-Methionine <=> Methanethiol. L-Methionine + H2O <=> Methanethiol + Ammonia + 2-Oxobutanoate (R00654, EC 4.4.1.11). Catalysed by methionine-gamma-lyase: B479_22055.
L-Methionine <=> L-Methionine S-oxide. L-Methionine + Thioredoxin disulfide + H2O <=> L-Methionine S-oxide + Thioredoxin (R02025, EC 1.8.4.14). Catalysed by L-methionine (R)-S-oxide reductase: B479_07320.
Cob(I)yrinate a,c diamide <=> Adenosyl cobyrinate a,c diamide. Cob(I)yrinate a,c diamide + ATP <=> Adenosyl cobyrinate a,c diamide + Triphosphate (R05220, EC 2.5.1.17). Catalysed by cob(I)alamin adenosyltransferase: B479_21850; cob(I)alamin adenosyltransferase: B479_06395.
1-(5'-Phosphoribosyl)-5-amino-4-imidazolecarboxamide <=> 5-Amino-4-imidazolecarboxyamide. 1-(5'-Phosphoribosyl)-5-amino-4-imidazolecarboxamide + Diphosphate <=> 5-Amino-4-imidazolecarboxyamide + 5-Phospho-alpha-D-ribose 1-diphosphate (R04378, EC 2.4.2.7). Catalysed by adenine phosphoribosyltransferase: B479_18185.
Hypoxanthine <=> Adenine. Adenine + H2O <=> Hypoxanthine + Ammonia (R01244, EC 3.5.4.2). Catalysed by adenine deaminase: B479_03470.
IMP <=> Hypoxanthine. IMP + Diphosphate <=> Hypoxanthine + 5-Phospho-alpha-D-ribose 1-diphosphate (R01132, EC 2.4.2.8). Catalysed by hypoxanthine phosphoribosyltransferase: B479_04230.
Dimethylallyl diphosphate <=> tRNA containing 6-isopentenyladenosine. Dimethylallyl diphosphate + tRNA adenine <=> Diphosphate + tRNA containing 6-isopentenyladenosine (R01122, EC 2.5.1.75). Catalysed by tRNA dimethylallyltransferase: miaA (B479_23940).
3-Methyl-2-oxobutanoic acid <=> L-Valine. L-Valine + Pyruvate <=> 3-Methyl-2-oxobutanoic acid + L-Alanine (R01215, EC 2.6.1.66). Catalysed by alanine-synthesizing transaminase: B479_07295.
3-Methyl-2-oxobutanoic acid <=> L-Valine. L-Valine + H2O + NAD+ <=> 3-Methyl-2-oxobutanoic acid + Ammonia + NADH + H+ (R01434, EC 1.4.1.9). Catalysed by leucine dehydrogenase: B479_22345.
3-Methyl-2-oxobutanoic acid <=> [Dihydrolipoyllysine-residue (2-methylpropanoyl)transferase] S-(2-methylpropanoyl)dihydrolipoyllysine. 3-Methyl-2-oxobutanoic acid + Enzyme N6-(lipoyl)lysine <=> [Dihydrolipoyllysine-residue (2-methylpropanoyl)transferase] S-(2-methylpropanoyl)dihydrolipoyllysine + CO2 (R01701, EC 1.2.4.4). Catalysed by 2-oxoisovalerate dehydrogenase E1 component subunit alpha: B479_18910; 2-oxoisovalerate dehydrogenase E1 component subunit beta: B479_18915.
2-Oxobutanoate <=> 2-(alpha-Hydroxypropyl)thiamine diphosphate. 2-Oxobutanoate + Thiamin diphosphate <=> 2-(alpha-Hydroxypropyl)thiamine diphosphate + CO2 (R10996, EC 1.2.4.4). Catalysed by 2-oxoisovalerate dehydrogenase E1 component subunit alpha: B479_18910; 2-oxoisovalerate dehydrogenase E1 component subunit beta: B479_18915.
2-(alpha-Hydroxypropyl)thiamine diphosphate <=> Enzyme N6-(S-propyldihydrolipoyl)lysine. 2-(alpha-Hydroxypropyl)thiamine diphosphate + Enzyme N6-(lipoyl)lysine <=> Enzyme N6-(S-propyldihydrolipoyl)lysine + Thiamin diphosphate (R10997, EC 1.2.4.4). Catalysed by 2-oxoisovalerate dehydrogenase E1 component subunit alpha: B479_18910; 2-oxoisovalerate dehydrogenase E1 component subunit beta: B479_18915.
(S)-3-Methyl-2-oxopentanoic acid <=> L-Isoleucine. L-Isoleucine + NAD+ + H2O <=> (S)-3-Methyl-2-oxopentanoic acid + Ammonia + NADH + H+ (R02196, EC 1.4.1.9). Catalysed by leucine dehydrogenase: B479_22345.
(S)-3-Methyl-2-oxopentanoic acid <=> [Dihydrolipoyllysine-residue (2-methylpropanoyl)transferase] S-(2-methylbutanoyl)dihydrolipoyllysine. (S)-3-Methyl-2-oxopentanoic acid + Enzyme N6-(lipoyl)lysine <=> [Dihydrolipoyllysine-residue (2-methylpropanoyl)transferase] S-(2-methylbutanoyl)dihydrolipoyllysine + CO2 (R04225, EC 1.2.4.4). Catalysed by 2-oxoisovalerate dehydrogenase E1 component subunit alpha: B479_18910; 2-oxoisovalerate dehydrogenase E1 component subunit beta: B479_18915.
(S)-2-Methylbutanoyl-CoA <=> [Dihydrolipoyllysine-residue (2-methylpropanoyl)transferase] S-(2-methylbutanoyl)dihydrolipoyllysine. (S)-2-Methylbutanoyl-CoA + Enzyme N6-(dihydrolipoyl)lysine <=> CoA + [Dihydrolipoyllysine-residue (2-methylpropanoyl)transferase] S-(2-methylbutanoyl)dihydrolipoyllysine (R03174, EC 2.3.1.168). Catalysed by 2-oxoisovalerate dehydrogenase E2 component (dihydrolipoyl transacylase): B479_18920.
D-Fructose 1-phosphate <=> Glycerone phosphate. D-Fructose 1-phosphate <=> Glycerone phosphate + D-Glyceraldehyde (R02568, EC 4.1.2.13). Catalysed by fructose-bisphosphate aldolase, class II: B479_24260.
D-Fructose 1-phosphate <=> D-Fructose 1,6-bisphosphate. ATP + D-Fructose 1-phosphate <=> ADP + D-Fructose 1,6-bisphosphate (R13203, EC 2.7.1.56). Catalysed by 1-phosphofructokinase: B479_04445.
D-Fructose <=> D-Fructose 1-phosphate. Protein N(pi)-phospho-L-histidine + D-Fructose <=> Protein histidine + D-Fructose 1-phosphate (R03232, EC 2.7.1.202). Catalysed by fructose PTS system EIIBC or EIIC component: B479_04450.
beta-D-Glucose <=> beta-D-Glucose 6-phosphate. ATP + beta-D-Glucose <=> ADP + beta-D-Glucose 6-phosphate (R01600, EC 2.7.1.2). Catalysed by glucokinase: glk.
CTP <=> CMP. CTP + H2O <=> CMP + Diphosphate (R00515, EC 3.6.1.9, 3.6.1.-). Catalysed by nucleoside triphosphate diphosphatase: mazG; nucleoside triphosphate pyrophosphatase: B479_04995.
CMP <=> Cytosine. CMP + H2O <=> Cytosine + D-Ribose 5-phosphate (R00510, EC 3.2.2.10). Catalysed by pyrimidine/purine-5'-nucleotide nucleosidase: B479_15705.
CMP <=> Cytidine. CMP + H2O <=> Cytidine + Orthophosphate (R00511, EC 3.1.3.5). Catalysed by 5'-nucleotidase: B479_10770; 5'/3'-nucleotidase: surE.
Uracil <=> Cytosine. Cytosine + H2O <=> Uracil + Ammonia (R00974, EC 3.5.4.1). Catalysed by cytosine/creatinine deaminase: B479_13355.
Cytidine <=> Cytosine. Cytidine + Orthophosphate <=> Cytosine + alpha-D-Ribose 1-phosphate (R02296, EC 2.4.2.2). Catalysed by purine/pyrimidine-nucleoside phosphorylase: B479_18100.
CDP <=> CMP. ATP + CMP <=> ADP + CDP (R00512, EC 2.7.4.25). Catalysed by CMP/dCMP kinase: cmk (B479_06850).
dCTP <=> dUTP. dCTP + H2O <=> dUTP + Ammonia (R02325, EC 3.5.4.13). Catalysed by dCTP deaminase: dcd (B479_20825).
dUDP <=> dUMP. ATP + dUMP <=> ADP + dUDP (R02098, EC 2.7.4.9). Catalysed by dTMP kinase: tmk.
L-Serine <=> D-Serine (R00589, EC 5.1.1.10). Catalysed by amino-acid racemase: B479_15830.
D-Serine <=> Pyruvate. D-Serine <=> Pyruvate + Ammonia (R00221, EC 4.3.1.18). Catalysed by D-serine dehydratase: B479_15795.
L-Serine <=> Dehydroalanine. L-Serine <=> Dehydroalanine + H2O (R00590, EC 4.3.1.17). Catalysed by L-serine dehydratase: B479_01920, B479_05230, B479_13570; L-serine/L-threonine ammonia-lyase: B479_14840.
L-Serine <=> 5,10-Methylenetetrahydromethanopterin. L-Serine + 5,6,7,8-Tetrahydromethanopterin <=> 5,10-Methylenetetrahydromethanopterin + Glycine + H2O (R09099, EC 2.1.2.1). Catalysed by glycine hydroxymethyltransferase: B479_02060, glyA.
D-Glycerate <=> 2-Hydroxy-3-oxopropanoate. D-Glycerate + NAD+ <=> 2-Hydroxy-3-oxopropanoate + NADH + H+ (R01745, EC 1.1.1.60). Catalysed by 2-hydroxy-3-oxopropionate reductase: B479_18360.
D-Glycerate <=> 2-Hydroxy-3-oxopropanoate. D-Glycerate + NADP+ <=> 2-Hydroxy-3-oxopropanoate + NADPH + H+ (R01747, EC 1.1.1.60). Catalysed by 2-hydroxy-3-oxopropionate reductase: B479_18360.
N-Acetyl-D-glucosamine <=> N-Acetyl-alpha-D-glucosamine 1-phosphate. N-Acetyl-D-glucosamine + ATP <=> N-Acetyl-alpha-D-glucosamine 1-phosphate + ADP (R08968, EC 2.7.1.162, 2.7.1.-). Catalysed by N-acetylmuramate 1-kinase: B479_02505.
Chitobiose <=> N-Acetyl-D-glucosamine. Chitobiose + H2O <=> 2 N-Acetyl-D-glucosamine (R00022, EC 3.2.1.52). Catalysed by beta-N-acetylhexosaminidase: B479_08345, B479_08350.
Uroporphyrinogen I <=> Coproporphyrinogen I. Uroporphyrinogen I <=> Coproporphyrinogen I + 4 CO2 (R04972, EC 4.1.1.37). Catalysed by uroporphyrinogen decarboxylase: hemE.
Protoporphyrin <=> Magnesium protoporphyrin. ATP + Protoporphyrin + Magnesium cation + H2O <=> ADP + Orthophosphate + Magnesium protoporphyrin + 2 H+ (R03877, EC 6.6.1.1). Catalysed by magnesium chelatase subunit I: B479_12460.
Heme <=> Heme O. Heme + H2O + trans,trans-Farnesyl diphosphate <=> Heme O + Diphosphate (R07411, EC 2.5.1.141). Catalysed by heme o synthase: B479_00880, B479_04550.
Heme O <=> Heme A. Heme O + H2O + 2 Acceptor <=> Heme A + 2 Reduced acceptor (R07412, EC 1.17.99.9). Catalysed by heme a synthase: B479_00875.
Hydroxyproline <=> L-1-Pyrroline-3-hydroxy-5-carboxylate. Hydroxyproline + NAD+ <=> L-1-Pyrroline-3-hydroxy-5-carboxylate + NADH + H+ (R03291, EC 1.5.1.2). Catalysed by pyrroline-5-carboxylate reductase: B479_24945.
Hydroxyproline <=> L-1-Pyrroline-3-hydroxy-5-carboxylate. Hydroxyproline + NADP+ <=> L-1-Pyrroline-3-hydroxy-5-carboxylate + NADPH + H+ (R03293, EC 1.5.1.2). Catalysed by pyrroline-5-carboxylate reductase: B479_24945.
L-Proline <=> D-Proline (R01255, EC 5.1.1.4). Catalysed by proline racemase: B479_19750.
alpha-D-Ribose 1-phosphate <=> D-Ribose 5-phosphate (R01057, EC 5.4.2.2). Catalysed by phosphoglucomutase: B479_15285; phosphomannomutase / phosphoglucomutase: B479_26180.
UMP <=> UTP. UTP + H2O <=> UMP + Diphosphate (R00662, EC 3.6.1.9, 3.6.1.-). Catalysed by nucleoside triphosphate diphosphatase: mazG; nucleoside triphosphate pyrophosphatase: B479_04995; UTP pyrophosphatase: B479_24250.
UMP <=> Uridine. UMP + H2O <=> Uridine + Orthophosphate (R00963, EC 3.1.3.5). Catalysed by 5'-nucleotidase: B479_10770; 5'/3'-nucleotidase: surE.
UMP <=> Uracil. UMP + Diphosphate <=> Uracil + 5-Phospho-alpha-D-ribose 1-diphosphate (R00966, EC 2.4.2.9). Catalysed by uracil phosphoribosyltransferase: upp (B479_04225); pyrimidine operon attenuation protein / uracil phosphoribosyltransferase: B479_24450.
UMP <=> Uracil. UMP + H2O <=> Uracil + D-Ribose 5-phosphate (R12955, EC 3.2.2.10). Catalysed by pyrimidine/purine-5'-nucleotide nucleosidase: B479_15705.
Riboflavin <=> FMN. FMN + H2O <=> Riboflavin + Orthophosphate (R00548, EC 3.1.3.102). Catalysed by FMN hydrolase / 5-amino-6-(5-phospho-D-ribitylamino)uracil phosphatase: B479_25700.
Thiamin diphosphate <=> Thiamin monophosphate. Thiamin diphosphate + H2O <=> Thiamin monophosphate + Orthophosphate (R00615, EC 3.6.1.-). Catalysed by ribosome biogenesis GTPase / thiamine phosphate phosphatase: B479_23980.
Thiamin diphosphate <=> Thiamin triphosphate. Thiamin diphosphate + ADP <=> Thiamin triphosphate + AMP (R11319, EC 2.7.4.3). Catalysed by adenylate kinase: adk.
Inositol 1-phosphate <=> myo-Inositol. Inositol 1-phosphate + H2O <=> myo-Inositol + Orthophosphate (R01185, EC 3.1.3.25). Catalysed by myo-inositol-1(or 4)-monophosphatase: B479_04685.
Triacylated phosphatidyl-myo-inositol dimannoside <=> Triacylated phosphatidyl-myo-inositol trimannoside. GDP-D-mannose + Triacylated phosphatidyl-myo-inositol dimannoside <=> GDP + Triacylated phosphatidyl-myo-inositol trimannoside (R11994, EC 2.4.1.-). Catalysed by alpha-1,6-mannosyltransferase: B479_21550.
Menaquinone <=> Menaquinol. Menaquinone + H+ + NADH <=> Menaquinol + NAD+ (R02964, EC 1.6.5.2). Catalysed by NAD(P)H dehydrogenase (quinone): B479_12095, B479_15815, B479_16385; NAD(P)H dehydrogenase (quinone): B479_06265.
4-Hydroxybenzoate <=> 3,4-Dihydroxybenzoate. 4-Hydroxybenzoate + Oxygen + NADPH + H+ <=> 3,4-Dihydroxybenzoate + NADP+ + H2O (R01298, EC 1.14.13.2). Catalysed by p-hydroxybenzoate 3-monooxygenase: B479_15065.
2-Polyprenyl-6-methoxyphenol <=> 2-Polyprenyl-6-methoxy-1,4-benzoquinone. 2-Polyprenyl-6-methoxyphenol + Oxygen <=> 2-Polyprenyl-6-methoxy-1,4-benzoquinone + H2O (R08773, EC 1.14.13.-). Catalysed by 2-octaprenyl-6-methoxyphenol hydroxylase: B479_25530.
2-Polyprenyl-6-methoxy-1,4-benzoquinone <=> 2-Polyprenyl-3-methyl-6-methoxy-1,4-benzoquinone. 2-Polyprenyl-6-methoxy-1,4-benzoquinone + S-Adenosyl-L-methionine <=> 2-Polyprenyl-3-methyl-6-methoxy-1,4-benzoquinone + S-Adenosyl-L-homocysteine (R08774). Catalysed by demethylmenaquinone methyltransferase / 2-methoxy-6-polyprenyl-1,4-benzoquinol methylase: ubiE.
2-Polyprenyl-3-methyl-6-methoxy-1,4-benzoquinone <=> 2-Polyprenyl-3-methyl-5-hydroxy-6-methoxy-1,4-benzoquinone. 2-Polyprenyl-3-methyl-6-methoxy-1,4-benzoquinone + Reduced acceptor + Oxygen <=> 2-Polyprenyl-3-methyl-5-hydroxy-6-methoxy-1,4-benzoquinone + Acceptor + H2O (R08775, EC 1.14.13.-). Catalysed by 3-demethoxyubiquinol 3-hydroxylase: B479_02615.
Links Ubiquinol and Ubiquinone. 2 Ubiquinol + Oxygen + 4 H+ <=> 2 Ubiquinone + 2 H2O + 4 H+ (R11325, EC 7.1.1.7). Catalysed by cytochrome bd ubiquinol oxidase subunit I: B479_22535; cytochrome bd ubiquinol oxidase subunit II: B479_22530.
Links Ubiquinol and Ubiquinone. 2 Ubiquinol + Oxygen + 8 H+ <=> 2 Ubiquinone + 2 H2O + 8 H+ (R11335, EC 7.1.1.3). Catalysed by cytochrome o ubiquinol oxidase subunit II: B479_04530; cytochrome o ubiquinol oxidase subunit I: B479_04535.
Carboxynorspermidine <=> Norspermidine. Carboxynorspermidine <=> Norspermidine + CO2 (R09082, EC 4.1.1.96). Catalysed by carboxynorspermidine decarboxylase: B479_14845.

The pathway described above: Metabolic pathways - Pseudomonas putida HB3267
KEGG pathway ppuh01100
